One subsystem of AOryzifermentans (Anna-cell/mimeco), a genome-scale metabolic model of an organism or community that the file does not name: 48 reactions and 6 genes.

- (R)-3-Hydroxybutanoyl-[acyl-carrier protein] → H2O + But-2-enoyl-[acyl-carrier protein] in the cytosol. (3R)-3-Hydroxybutanoyl-[acyl-carrier-protein] hydro-lyase (EC 4.2.1.59, 4.2.1.58, 4.2.1.60, 4.2.1.61), encoded by WP_414144931.1. KEGG R04428; MetaNetX MNXR94886.
- (R)-3-Hydroxyacyl-[acyl-carrier protein] ⇌ H2O + But-2-enoyl-[acyl-carrier protein] in the cytosol. 3-hydroxyacyl-[acyl-carrier-protein] dehydratase (n-C4:0) (EC 4.2.1.59, 4.2.1.58, 4.2.1.60, 4.2.1.61), encoded by WP_414144931.1.
- D-3-Hydroxyhexanoyl-[acp] ⇌ H2O + (2E)-Hexenoyl-[acp] in the cytosol. (3R)-3-Hydroxybutanoyl-[acyl-carrier-protein] hydro-lyase (EC 2.3.1.86), encoded by WP_089179205.1 or WP_414144931.1. KEGG R04954; MetaNetX MNXR94887.
- H+ + NADPH + (2E)-Hexenoyl-[acp] → NADP + Hexanoyl-ACP in the cytosol. Hexanoyl-[acyl-carrier protein]:oxoacyl- and enoyl-reducing and thioester-hydrolysing) (EC 2.3.1.86, 2.3.1.85), encoded by WP_035351437.1 or WP_089179205.1. KEGG R04956; MetaNetX MNXR109247.
- H+ + Hexanoyl-ACP + Malonyl-acyl-carrierprotein- → CO2 + 3-oxooctanoyl-acp + ACP in the cytosol. hexanoyl-[acyl-carrier protein]:malonyl-[acyl-carrier-protein] C-acyltransferase (decarboxylating) (EC 2.3.1.179, 2.3.1.41), encoded by WP_006115244.1 or WP_089179205.1 or WP_089179255.1. KEGG R04957; MetaNetX MNXR109248.
- NADP + (R)-3-Hydroxyoctanoyl-[acyl-carrier protein] ⇌ H+ + NADPH + 3-oxooctanoyl-acp in the cytosol. (3R)-3-Hydroxyoctanoyl-[acyl-carrier-protein]:NADP+ oxidoreductase (EC 2.3.1.86), encoded by WP_089178930.1 or WP_089179205.1. KEGG R04536; MetaNetX MNXR94953.
- R-3-hydroxypalmitoyl-acyl-carrierprotein- ⇌ H2O + (2E)-Hexadecenoyl-[acp] in the cytosol. (3R)-3-Hydroxypalmitoyl-[acyl-carrier-protein] hydro-lyase (EC 2.3.1.86), encoded by WP_089179205.1 or WP_414144931.1. KEGG R04544; MetaNetX MNXR94881.
- H+ + NADPH + (2E)-Hexadecenoyl-[acp] ⇌ NADP + Palmitoyl-ACP in the cytosol. trans hexadecenoyl-[acp] reductase (NADPH, B-specific) (EC 1.3.1.10, 1.3.1.104, 1.3.1.39), encoded by WP_035351437.1.
- H+ + Malonyl-acyl-carrierprotein- + Palmitoyl-ACP → CO2 + ACP + 3-Oxooctadecanoyl-[acyl-carrier protein] in the cytosol. 3-oxoacyl-[acyl-carrier-protein] synthase (n-C18:0) (EC 2.3.1.179, 2.3.1.41), encoded by WP_006115244.1.
- H+ + NADPH + 3-Oxooctadecanoyl-[acyl-carrier protein] ⇌ NADP + R-3-Hydroxyoctadecanoyl-acyl-carrierprotein- in the cytosol. 3-oxoacyl-[acyl-carrier-protein] reductase (n-C18:0) (EC 1.1.1.100), encoded by WP_089178930.1.
- R-3-Hydroxyoctadecanoyl-acyl-carrierprotein- → H2O + trans-octadec-2-enoyl-[acyl-carrier protein] in the cytosol. 3-hydroxyacyl-[acyl-carrier-protein] dehydratase (n-C18:0) (EC 4.2.1.59, 4.2.1.58, 4.2.1.60, 4.2.1.61), encoded by WP_414144931.1. KEGG R07764; MetaNetX MNXR94883.
- (R)-3-Hydroxyoctanoyl-[acyl-carrier protein] → H2O + (2E)-Octenoyl-[acp] in the cytosol. (3R)-3-Hydroxybutanoyl-[acyl-carrier-protein] hydro-lyase (EC 2.3.1.86), encoded by WP_089179205.1 or WP_414144931.1. KEGG R04537; MetaNetX MNXR94888.
- H+ + NADPH + (2E)-Octenoyl-[acp] → NADP + Octanoyl-ACP in the cytosol. Octanoyl-[acyl-carrier protein]:malonyl-CoA C-acyltransferase(decarboxylating, oxoacyl- and enoyl-reducing and thioester-hydrolysing) (EC 2.3.1.86, 2.3.1.85), encoded by WP_035351437.1 or WP_089179205.1. KEGG R04959; MetaNetX MNXR109250.
- H+ + Octanoyl-ACP + Malonyl-acyl-carrierprotein- → CO2 + 3-oxodecanoyl-acp + ACP in the cytosol. Octanoyl-[acyl-carrier protein]:malonyl-[acyl-carrier-protein] C-acyltransferase (decarboxylating) (EC 2.3.1.179, 2.3.1.41), encoded by WP_006115244.1 or WP_089179205.1 or WP_089179255.1. KEGG R04960; MetaNetX MNXR109251.
- H+ + NADPH + 3-oxodecanoyl-acp → NADP + (R)-3-Hydroxydecanoyl-[acyl-carrier protein] in the cytosol. (3R)-3-Hydroxydecanoyl-[acyl-carrier-protein]:NADP+ oxidoreductase (EC 2.3.1.86), encoded by WP_089178930.1 or WP_089179205.1. KEGG R04534; MetaNetX MNXR94941.
- (R)-3-Hydroxydecanoyl-[acyl-carrier protein] ⇌ H2O + (2E)-Decenoyl-[acp] in the cytosol. (3R)-3-Hydroxybutanoyl-[acyl-carrier-protein] hydro-lyase (EC 2.3.1.86), encoded by WP_089179205.1 or WP_414144931.1. KEGG R04535; MetaNetX MNXR94876.
- HMA ⇌ H2O + (2E)-Tetradecenoyl-[acp] in the cytosol. (3R)-3-Hydroxypalmitoyl-[acyl-carrier-protein] hydro-lyase (EC 2.3.1.86), encoded by WP_089179205.1 or WP_414144931.1. KEGG R04568; MetaNetX MNXR94879.
- NADP + R-3-hydroxypalmitoyl-acyl-carrierprotein- ⇌ H+ + NADPH + 3-oxohexadecanoyl-acp in the cytosol. (3R)-3-Hydroxypalmitoyl-[acyl-carrier-protein]:NADP+ oxidoreductase (EC 2.3.1.86), encoded by WP_089178930.1 or WP_089179205.1. KEGG R04543; MetaNetX MNXR94946.
- NADP + D-3-Hydroxyhexanoyl-[acp] ⇌ H+ + NADPH + 3-Oxohexanoyl-[acp] in the cytosol. (3R)-3-Hydroxyhexanoyl-[acyl-carrier-protein]:NADP+ oxidoreductase (EC 2.3.1.86), encoded by WP_089178930.1 or WP_089179205.1. KEGG R04953; MetaNetX MNXR94952.
- NADP + (R)-3-Hydroxybutanoyl-[acyl-carrier protein] ⇌ H+ + NADPH + Acetoacetyl-ACP in the cytosol. (3R)-3-Hydroxybutanoyl-[acyl-carrier protein]:NADP+ oxidoreductase (EC 2.3.1.86), encoded by WP_089178930.1 or WP_089179205.1. KEGG R04533; MetaNetX MNXR94951.
- NADP + D-3-Hydroxydodecanoyl-[acp] ⇌ H+ + NADPH + 3-oxododecanoyl-acp in the cytosol. (3R)-3-Hydroxydodecanoyl-[acyl-carrier-protein]:NADP+ oxidoreductase (EC 2.3.1.86), encoded by WP_089178930.1 or WP_089179205.1. KEGG R04964; MetaNetX MNXR94942.
- NADP + HMA ⇌ H+ + NADPH + 3-oxotetradecanoyl-acp in the cytosol. (3R)-3-Hydroxytetradecanoyl-[acyl-carrier-protein]:NADP+ oxidoreductase (EC 2.3.1.86), encoded by WP_089178930.1 or WP_089179205.1. KEGG R04566; MetaNetX MNXR94944.
- H+ + Myristoyl-ACP + Malonyl-acyl-carrierprotein- → CO2 + 3-oxohexadecanoyl-acp + ACP in the cytosol. Tetradecanoyl-[acyl-carrier protein]:malonyl-[acyl-carrier-protein] C-acyltransferase (decarboxylating) (EC 2.3.1.179, 2.3.1.41), encoded by WP_006115244.1 or WP_089179205.1 or WP_089179255.1. KEGG R04968; MetaNetX MNXR109257.
- H+ + Butyryl-ACP + Malonyl-acyl-carrierprotein- → CO2 + 3-Oxohexanoyl-[acp] + ACP in the cytosol. butyryl-[acyl-carrier protein]:malonyl-[acyl-carrier-protein] C-acyltransferase (decarboxylating) (EC 2.3.1.179, 2.3.1.41), encoded by WP_006115244.1 or WP_089179205.1 or WP_089179255.1. KEGG R04952; MetaNetX MNXR109245.
- H+ + Decanoyl-ACP + Malonyl-acyl-carrierprotein- → CO2 + 3-oxododecanoyl-acp + ACP in the cytosol. Decanoyl-[acyl-carrier protein]:malonyl-[acyl-carrier-protein] C-acyltransferase (decarboxylating) (EC 2.3.1.179, 2.3.1.41), encoded by WP_006115244.1 or WP_089179205.1 or WP_089179255.1. KEGG R04963; MetaNetX MNXR109254.
- H+ + NADPH + (2E)-Dodecenoyl-[acp] → NADP + Dodecanoyl-ACP in the cytosol. Dodecanoyl-[acyl-carrier protein]: malonyl-CoA C-acyltransferase(decarboxylating, oxoacyl- and enoyl-reducing and thioester-hydrolysing) (EC 2.3.1.86, 2.3.1.85), encoded by WP_035351437.1 or WP_089179205.1. KEGG R04725; MetaNetX MNXR109081.
- H+ + Dodecanoyl-ACP + Malonyl-acyl-carrierprotein- → CO2 + 3-oxotetradecanoyl-acp + ACP in the cytosol. dodecanoyl-[acyl-carrier-protein]:malonyl-[acyl-carrier-protein] C-acyltransferase (decarboxylating) (EC 2.3.1.179, 2.3.1.41), encoded by WP_006115244.1 or WP_089179205.1 or WP_089179255.1. KEGG R04726; MetaNetX MNXR109082.
- H+ + NADPH + trans-2,3-Dehydroacyl-[acyl-carrier protein] → NADP + Acyl-[acyl-carrier protein] in the cytosol. Acyl-[acyl-carrier protein]:NADP+ oxidoreductase (A-specific) (EC 1.3.1.10, 1.3.1.104, 1.3.1.39), encoded by WP_035351437.1. KEGG R01404; MetaNetX MNXR106971.
- R-3-hydroxypalmitoyl-acyl-carrierprotein- ⇌ H2O + 2-Hexadecenoyl-[acyl-carrier protein] in the cytosol. (3R)-3-Hydroxypalmitoyl-[acyl-carrier protein] hydro-lyase (EC 4.2.1.59, 4.2.1.58, 4.2.1.60, 4.2.1.61), encoded by WP_414144931.1.
- H+ + Malonyl-acyl-carrierprotein- + cis-dec-3-enoyl-[acyl-carrier protein] → CO2 + ACP + 3-oxo-cis-dodec-5-enoyl-[acyl-carrier protein] in the cytosol. 3-oxoacyl-[acyl-carrier-protein] synthase (n-C12:1) (EC 2.3.1.179, 2.3.1.41), encoded by WP_006115244.1.
- H+ + NADPH + 3-oxo-cis-dodec-5-enoyl-[acyl-carrier protein] ⇌ NADP + (R)-3-hydroxy-cis-dodec-5-enoyl-[acyl-carrier protein] in the cytosol. 3-oxoacyl-[acyl-carrier-protein] reductase (n-C12:1) (EC 1.1.1.100), encoded by WP_089178930.1.
- (R)-3-hydroxy-cis-dodec-5-enoyl-[acyl-carrier protein] → H2O + trans-3-cis-5-dodecenoyl-[acyl-carrier protein] in the cytosol. 3-hydroxyacyl-[acyl-carrier-protein] dehydratase (n-C12:1) (EC 4.2.1.59, 4.2.1.58, 4.2.1.60, 4.2.1.61), encoded by WP_414144931.1.
- H+ + Malonyl-acyl-carrierprotein- + cis-dodec-5-enoyl-[acyl-carrier protein] → CO2 + ACP + 3-oxo-cis-myristol-7-eoyl-[acyl-carrier protein] in the cytosol. 3-oxoacyl-[acyl-carrier-protein] synthase (n-C14:1) (EC 2.3.1.179, 2.3.1.41), encoded by WP_006115244.1.
- H+ + NADPH + 3-oxo-cis-myristol-7-eoyl-[acyl-carrier protein] ⇌ NADP + (R)-3-hydroxy-cis-myristol-7-eoyl-[acyl-carrier protein] in the cytosol. 3-oxoacyl-[acyl-carrier-protein] reductase (n-C14:1) (EC 1.1.1.100), encoded by WP_089178930.1.
- (R)-3-hydroxy-cis-myristol-7-eoyl-[acyl-carrier protein] → H2O + trans-3-cis-7-myristoleoyl-[acyl-carrier protein] in the cytosol. 3-hydroxyacyl-[acyl-carrier-protein] dehydratase (n-C14:1) (EC 4.2.1.59, 4.2.1.58, 4.2.1.60, 4.2.1.61), encoded by WP_414144931.1.
- H+ + Malonyl-acyl-carrierprotein- + Tetradecenoyl-ACP → CO2 + ACP + 3-oxo-cis-palm-9-eoyl-[acyl-carrier protein] in the cytosol. 3-oxoacyl-[acyl-carrier-protein] synthase (n-C16:1) (EC 2.3.1.179, 2.3.1.41), encoded by WP_006115244.1.
- H+ + NADPH + 3-oxo-cis-palm-9-eoyl-[acyl-carrier protein] ⇌ NADP + (R)-3-hydroxy-cis-palm-9-eoyl-[acyl-carrier protein] in the cytosol. 3-oxoacyl-[acyl-carrier-protein] reductase (n-C16:1) (EC 1.1.1.100), encoded by WP_089178930.1.
- (R)-3-hydroxy-cis-palm-9-eoyl-[acyl-carrier protein] → H2O + trans-3-cis-9-palmitoleoyl-[acyl-carrier protein] in the cytosol. 3-hydroxyacyl-[acyl-carrier-protein] dehydratase (n-C16:1) (EC 4.2.1.59, 4.2.1.58, 4.2.1.60, 4.2.1.61), encoded by WP_414144931.1.
- H+ + Malonyl-acyl-carrierprotein- + Hexadecenoyl-ACP → CO2 + ACP + 3-oxo-cis-vacc-11-enoyl-[acyl-carrier protein] in the cytosol. 3-oxoacyl-[acyl-carrier-protein] synthase (n-C18:1) (EC 2.3.1.179, 2.3.1.41), encoded by WP_006115244.1.
- H+ + NADPH + 3-oxo-cis-vacc-11-enoyl-[acyl-carrier protein] ⇌ NADP + (R)-3-hydroxy-cis-vacc-11-enoyl-[acyl-carrier protein] in the cytosol. 3-oxoacyl-[acyl-carrier-protein] reductase (n-C18:1) (EC 1.1.1.100), encoded by WP_089178930.1.
- (R)-3-hydroxy-cis-vacc-11-enoyl-[acyl-carrier protein] → H2O + trans-3-cis-11-vacceoyl-[acyl-carrier protein] in the cytosol. 3-hydroxyacyl-[acyl-carrier-protein] dehydratase (n-C18:1) (EC 4.2.1.59, 4.2.1.58, 4.2.1.60, 4.2.1.61), encoded by WP_414144931.1.
- 12 H+ + 8 NADPH + 4 Malonyl-acyl-carrierprotein- + Iso-C6:0 ACP → 4 H2O + 4 CO2 + 8 NADP + 4 ACP + Iso-C14:0 ACP in the cytosol. b-ketoacyl synthetase (Iso-C14:0) (EC 2.3.1.179, 2.3.1.41), encoded by WP_006115244.1.
- 12 H+ + 8 NADPH + 4 Malonyl-acyl-carrierprotein- + Iso-C7:0 ACP → 4 H2O + 4 CO2 + 8 NADP + 4 ACP + iso-C15:0 ACP in the cytosol. b-ketoacyl synthetase (Iso-C15:0) (EC 2.3.1.179, 2.3.1.41), encoded by WP_006115244.1.
- 15 H+ + 10 NADPH + 5 Malonyl-acyl-carrierprotein- + Fatty Acid (n-C5:0 ACP) → 5 H2O + 5 CO2 + 10 NADP + 5 ACP + pentadecanoyl-ACP (n-C15:0ACP) in the cytosol. b-ketoacyl synthetase (C15:0) (EC 2.3.1.179, 2.3.1.41), encoded by WP_006115244.1.
- 15 H+ + 10 NADPH + 5 Malonyl-acyl-carrierprotein- + Iso-C6:0 ACP → 5 H2O + 5 CO2 + 10 NADP + 5 ACP + Iso-C16:0 ACP in the cytosol. b-ketoacyl synthetase (Iso-C16:0) (EC 2.3.1.179, 2.3.1.41), encoded by WP_006115244.1.
- 18 H+ + 12 NADPH + 6 Malonyl-acyl-carrierprotein- + Fatty Acid (n-C5:0 ACP) → 6 H2O + 6 CO2 + 12 NADP + 6 ACP + heptadecanoyl-ACP (n-C17:0ACP) in the cytosol. b-ketoacyl synthetase (C17:0) (EC 2.3.1.179, 2.3.1.41), encoded by WP_006115244.1.
- H+ + Malonyl-acyl-carrierprotein- → CO2 + Acetyl-ACP in the cytosol. MALONYL-ACPDECARBOX-RXN (EC 2.3.1.179, 2.3.1.41), encoded by WP_006115244.1.
- H+ + Malonyl-acyl-carrierprotein- + Acetyl-ACP → CO2 + Acetoacetyl-ACP + ACP in the cytosol. Acyl-[acyl-carrier-protein]:malonyl-[acyl-carrier-protein] C-acyltransferase (decarboxylating) (EC 2.3.1.179, 2.3.1.41), encoded by WP_006115244.1 or WP_089179205.1 or WP_089179255.1. KEGG R04355; MetaNetX MNXR100912.

Subsystem: octanoyl-[acyl-carrier protein] biosynthesis (mitochondria, yeast)